Bordetella_SEED_model (BioSystemsUM/merlinv4_paper): Nicotinate and nicotinamide metabolism
Organism: an organism or community that the file does not name
9 reactions and 7 genes.
The model file names no subsystems; reactions are grouped by the subsystem or pathway that their identifiers have in BiGG, VMH, KEGG or MetaCyc, so a group may be only a fragment of its pathway.

- H2O + Nicotinamide => NH3 + Niacin in the cytosol_0. Nicotinamide amidohydrolase (EC 3.5.1.19, 3.5.1.4), encoded by BP3506.
- PPi + Nicotinate ribonucleotide <=> PRPP + Niacin in the cytosol_0. Nicotinate D ribonucleotide diphosphate phosphoribosyltransferase (EC 2.4.2.11), encoded by BP3583.
- H+ + PRPP + Quinolinate => CO2 + PPi + Nicotinate ribonucleotide in the cytosol_0. Nicotinate nucleotide pyrophosphate phosphoribosyltransferase carboxylating (EC 2.4.2.19), encoded by BP3725.
- ATP + Nicotinate ribonucleotide <=> PPi + Deamido-NAD in the cytosol_0. ATP:nicotinamide-nucleotide adenylyltransferase (EC 2.7.7.1, 2.7.7.18), encoded by BP2311 or BP2311.
- H2O + ATP + L-Glutamine + Deamido-NAD => NAD + PPi + AMP + L-Glutamate + 2 H+ in the cytosol_0. Deamido-NAD+:L-glutamine amido-ligase (AMP-forming) (EC 6.3.5.1), encoded by BP2700.
- ATP + NH3 + Deamido-NAD => NAD + PPi + AMP + 2 H+ in the cytosol_0. deamido NAD plus ammonia ligase AMP forming (EC 6.3.1.5, 6.3.5.1), encoded by BP2700.
- ATP + N-Ribosylnicotinamide <=> ADP + H+ + Nicotinamide ribonucleotide in the cytosol_0. ATP:N-ribosylnicotinamide 5'-phosphotransferase (EC 2.7.1.22), encoded by BP1754.
- ATP + Nicotinamide ribonucleotide <=> NAD + PPi in the cytosol_0. ATP:nicotinamide-nucleotide adenylyltransferase (EC 2.7.7.1, 2.7.7.18), encoded by BP2311.
- ATP + NAD <=> NADP + ADP + H+ in the cytosol_0. ATP:NAD+ 2'-phosphotransferase (EC 2.7.1.23), encoded by BP2505.